m9-EX_glc_e7.44-imipenem_7minContext_Model (extrevaro/e-merlin): Tryptophan metabolism
Organism: Pseudomonas putida KT2440
3 reactions and 4 genes.
The model file names no subsystems; reactions are grouped by the subsystem or pathway that their identifiers have in BiGG, VMH, KEGG or MetaCyc, so a group may be only a fragment of its pathway.

reaction | equation | compartment | EC | gene rule | PMID
L-Tryptophan decarboxy-lyase | H+ + L-Tryptophan -> CO2 + Tryptamine cytosol | cytosol | 4.1.1.28 | PP_2552 | -
Tryptamine:oxygen oxidoreductase(deaminating)(flavin-containing) | H2O + O2 + Tryptamine cytosol -> Hydrogen peroxide + Indole 3 acetaldehyde C10H9NO + Ammonium | cytosol | 1.4.3.21, 1.4.3.22, 1.4.3.4 | PP_4983 | -
Aldehyde dehydrogenase (indole-3-acetaldehyde, NAD) | H2O + Indole 3 acetaldehyde C10H9NO + NAD+ -> 2 H+ + Indole 3 acetate C10H8NO2 + NADH | cytosol | 1.2.1.3 | PP_0545 or PP_2694 | -